72759.16 (emmamglass/PATHGENN): Selenocompound metabolism
Organism: Staphylococcus aureus
7 reactions and 23 genes.
The model file names no subsystems; reactions are grouped by the subsystem or pathway that their identifiers have in BiGG, VMH, KEGG or MetaCyc, so a group may be only a fragment of its pathway.
Identifiers like myn:MyAD_13165 are KEGG genes, often of other species, which seem to stand in for this genome's matching genes.

reaction | equation | compartment | EC | gene rule | PMID
Hydrogen selenide:NADP+ oxidoreductase | Selenite + 3 NADPH + 4 H+ <=> Selenide + 3 H2O + 3 NADP | cytosol | 1.8.1.-, 1.8.1.9 | myn:MyAD_13165 or msal:DSM43276_02439 or oca:OCAR_5358 or sphz:E3D81_00260 or elm:ELI_0642 or sau:SA0719 or fpf:DCC35_03125 or sav:SAV1480 or tnr:Thena_0898 or kyr:CVV65_01460 | -
Selenide,Water Dikinase | H2O + ATP + Selenide <=> Selenophosphate + Phosphate + AMP + H+ | cytosol | 2.7.9.3 | thw:BMG03_15990 | -
methaneselenol:NADP+ oxidoreductase | Methylselenic acid + 2 NADPH + 3 H+ <=> Methaneselenol + 2 H2O + 2 NADP | cytosol | 1.8.1.9 | myn:MyAD_13165 or msal:DSM43276_02439 or oca:OCAR_5358 or sphz:E3D81_00260 or elm:ELI_0642 or sau:SA0719 or fpf:DCC35_03125 or sav:SAV1480 or tnr:Thena_0898 or kyr:CVV65_01460 | -
O-phosphorylhomoserine phosphate-lyase (adding selenocysteine) | O-Phosphorylhomoserine + Selenocysteine <=> Phosphate + Selenocystathionine | cytosol | 2.5.1.48 | sau:SA0347 | -
Selenocystathionine L-homocysteine-lyase (deaminating) | Selenocystathionine + H2O <=> Selenohomocysteine + NH3 + Pyruvate | cytosol | 4.4.1.8 | fia:NA23_01565 or sau:SA0346 | -
5-methyltetrahydropteroyltri-L-glutamate:L-selenohomocysteine Se-methyltransferase | 5-Methyltetrahydropteroyltri-L-glutamate + Selenohomocysteine <=> Selenomethionine + Tetrahydropteroyltri-L-glutamate | cytosol | 2.1.1.13, 2.1.1.14 | sau:SA0344 or daa:AKL17_2636 or sagr:SAIL_20510 | -
ATP:selenate adenylyltransferase | Selenate + ATP <=> PPi + Adenylylselenate | cytosol | 2.7.7.4 | pmob:HG718_01310 or aeh:Mlg_1260 or gur:Gura_3828 or bju:BJ6T_83700 or pcay:FRD00_13355 or aoz:HUE56_19560 | -

Genes: fia:NA23_01565, sau:SA0346, myn:MyAD_13165, msal:DSM43276_02439, oca:OCAR_5358, sphz:E3D81_00260, elm:ELI_0642, sau:SA0719, fpf:DCC35_03125, sav:SAV1480, tnr:Thena_0898, kyr:CVV65_01460, sau:SA0344, daa:AKL17_2636, sagr:SAIL_20510, sau:SA0347, pmob:HG718_01310, aeh:Mlg_1260, gur:Gura_3828, bju:BJ6T_83700, pcay:FRD00_13355, aoz:HUE56_19560, thw:BMG03_15990